Phenylalanine, tyrosine and tryptophan biosynthesis in Micavibrio aeruginosavorus EPB
Subsystem of Path2Models BMID000000142086, a genome-scale metabolic model of Micavibrio aeruginosavorus EPB. It holds 20 reactions and 11 genes.
The model assigns no subsystems; reactions are grouped by the KEGG pathway of their KEGG reaction, so a group may be only a fragment of its pathway. Arrows are two-way because the pipeline did not curate directions.

1. Phosphoenolpyruvate:D-erythrose-4-phosphate C-(1-carboxyvinyl)transferase (phosphate hydrolysing, 2-carboxy-2-oxoethyl-forming), EC 2.5.1.54, 4.1.2.15
   H2O + D-erythrose 4-phosphate(2-) + phosphoenolpyruvate ⇌ 7-phospho-2-dehydro-3-deoxy-D-arabino-heptonate + phosphate  (intracellular)
   Genes: A11S_1494

2. 2-Dehydro-3-deoxy-D-arabino-heptonate 7-phosphate phosphate-lyase (cyclyzing), EC 4.2.3.4, 4.6.1.3
   (-)-3-dehydroquinate + phosphate ⇌ 7-phospho-2-dehydro-3-deoxy-D-arabino-heptonate  (intracellular)
   Genes: A11S_1393

3. 5-O-(1-Carboxyvinyl)-3-phosphoshikimate phosphate-lyase (chorismate-forming), EC 4.2.3.5
   chorismate(2-) + phosphate ⇌ 5-O-(1-carboxylatovinyl)-3-phosphonatoshikimate  (intracellular)
   Genes: A11S_713

4. Phosphoenolpyruvate:3-phosphoshikimate 5-O-(1-carboxyvinyl)-transferase, EC 2.5.1.19
   3-phosphoshikimate + phosphoenolpyruvate ⇌ 5-O-(1-carboxylatovinyl)-3-phosphonatoshikimate + phosphate  (intracellular)
   Genes: A11S_149

5. N-(5-Phospho-beta-D-ribosyl)anthranilate ketol-isomerase, EC 5.3.1.24
   N-(5-phosphonato-beta-D-ribosyl)anthranilate ⇌ 1-(2-carboxylatophenylamino)-1-deoxy-D-ribulose 5-phosphate(3-)  (intracellular)
   Genes: A11S_822

6. prephenate hydro-lyase (decarboxylating; phenylpyruvate-forming), EC 1.3.1.12, 4.2.1.51, 4.2.1.91
   H(+) + prephenate ⇌ CO(2) + H2O + keto-phenylpyruvate  (intracellular)
   Genes: A11S_1529

7. L-arogenate hydro-lyase (decarboxylating; L-phenylalanine-forming), EC 4.2.1.51, 4.2.1.91
   H(+) + L-arogenate(1-) ⇌ CO(2) + H2O + L-phenylalanine  (intracellular)
   Genes: A11S_1529

8. L-Phenylalanine:2-oxoglutarate aminotransferase, EC 2.6.1.1, 2.6.1.24, 2.6.1.42, 2.6.1.5, 2.6.1.57, 2.6.1.58, 2.6.1.60, 2.6.1.7, 2.6.1.9
   2-oxoglutarate + L-phenylalanine ⇌ keto-phenylpyruvate + L-glutamate  (intracellular)
   Genes: A11S_1528

9. L-tyrosine:2-oxoglutarate aminotransferase, EC 2.6.1.1, 2.6.1.5, 2.6.1.57, 2.6.1.9
   2-oxoglutarate + L-tyrosine zwitterion ⇌ 3-(4-hydroxyphenyl)pyruvate + L-glutamate  (intracellular)
   Genes: A11S_1528

10. L-Tyrosine:oxygen oxidoreductase (deaminating), EC 1.4.3.2
   H(+) + H2O + dioxygen + L-tyrosine zwitterion ⇌ H(+) + NH4(+) + 3-(4-hydroxyphenyl)pyruvate + hydrogen peroxide  (intracellular)
   Genes: A11S_1528

11. L-tyrosine:pyruvate aminotransferase, EC 2.6.1.58
   pyruvate + L-tyrosine zwitterion ⇌ 3-(4-hydroxyphenyl)pyruvate + L-alanine zwitterion  (intracellular)
   Genes: A11S_1528

12. L-phenylalanine:pyruvate aminotransferase, EC 2.6.1.58
   pyruvate + L-phenylalanine ⇌ keto-phenylpyruvate + L-alanine zwitterion  (intracellular)
   Genes: A11S_1528

13. L-phenylalanine:NAD+ oxidoreductase (deaminating), EC 1.4.1.20, 1.4.1.9
   H2O + NAD(+) + L-phenylalanine ⇌ H(+) + NADH(2-) + NH4(+) + keto-phenylpyruvate  (intracellular)
   Genes: A11S_1528

14. shikimate:NAD+ 3-oxidoreductase, EC 1.1.1.-, 1.1.1.25, 1.1.1.282
   H(+) + NADH(2-) + 3-Dehydroshikimate ⇌ shikimate + NAD(+)  (intracellular)
   Genes: A11S_2408

15. ATP:shikimate 3-phosphotransferase, EC 2.7.1.71
   H(+) + 3-phosphoshikimate + ADP ⇌ ATP + shikimate  (intracellular)
   Genes: A11S_1394

16. Shikimate:NADP+ 3-oxidoreductase, EC 1.1.1.25, 1.1.1.282
   H(+) + NADPH + 3-Dehydroshikimate ⇌ NADP(+) + shikimate  (intracellular)
   Genes: A11S_2408

17. Shikimate:pyrroloquinoline-quinone 3-oxidoreductase, EC 1.1.5.8, 1.1.99.25
   3-Dehydroshikimate + pyrroloquinoline quinol(3-) ⇌ pyrroloquinoline quinone + shikimate  (intracellular)
   Genes: A11S_2408

18. L-Phenylalanine:oxygen oxidoreductase (deaminating), EC 1.4.3.2
   H2O + dioxygen + L-phenylalanine ⇌ NH4(+) + keto-phenylpyruvate + hydrogen peroxide  (intracellular)
   Genes: A11S_1528

19. L-Phenylalanine,tetrahydrobiopterin:oxygen oxidoreductase (4-hydroxylating), EC 1.14.16.1
   5,6,7,8-tetrahydrobiopterin + dioxygen + L-phenylalanine ⇌ H2O + D-erythro-7,8-dihydrobiopterin + L-tyrosine zwitterion  (intracellular)
   Genes: A11S_269

20. 3-Dehydroquinate hydro-lyase, EC 4.2.1.10
   H2O + 3-Dehydroshikimate ⇌ (-)-3-dehydroquinate  (intracellular)
   Genes: A11S_2215

Genes: A11S_1528, A11S_269, A11S_1494, A11S_713, A11S_822, A11S_1529, A11S_149, A11S_1394, A11S_2408, A11S_2215, A11S_1393